One subsystem of Path2Models BMID000000140979, a genome-scale metabolic model of Salmonella pullorum (strain RKS5078 / SGSC2294): 1 reaction and 3 genes.
The model assigns no subsystems; reactions are grouped by the KEGG pathway of their KEGG reaction, so a group may be only a fragment of its pathway. Arrows are two-way because the pipeline did not curate directions.

1. Acetyl-CoA:carbon-dioxide ligase (ADP-forming), EC 6.4.1.2
   H(+) + malonyl-CoA(5-) + ADP + phosphate <-> acetyl-CoA(4-) + ATP + bicarbonate  (intracellular)
   Genes: SPUL_0252 or SPUL_3389 or SPUL_3390

Genes: SPUL_0252, SPUL_3389, SPUL_3390

Subsystem: Tetracycline biosynthesis